Gut microbiome atlas model msp_0506: Dioxin degradation
Organism: Dorea formicigenerans (metagenomic species pangenome msp_0506)
4 reactions.
The model file names no subsystems; reactions are grouped by the subsystem or pathway that their identifiers have in BiGG, VMH, KEGG or MetaCyc, so a group may be only a fragment of its pathway.

1. 2,6-Dioxo-6-phenylhexa-3-enoate benzoylhydrolase, EC 3.7.1.8
   H2O + 2,6-Dioxo-6-phenylhexa-3-enoate → H+ + Benzoate + Oxopent-4-enoate  (cytosol)

2. 2-Hydroxy-6-oxo-6-(4'-chlorophenyl)-hexa-2,4-dienoate, EC 3.7.1.8
   H2O + 2-Hydroxy-6-oxo-6-(4'-chlorophenyl)-hexa-2,4-dienoate → H+ + Oxopent-4-enoate + 4-Chlorobenzoate  (cytosol)

3. 2-Hydroxy-6-oxo-6-(2-hydroxyphenyl)-hexa-2,4-dienoate, EC 3.7.1.8
   H2O + 2-Hydroxy-6-oxo-6-(2-hydroxyphenyl)-hexa-2,4-dienoate → H+ + Oxopent-4-enoate + SALC  (cytosol)

4. 2-Hydroxy-6-oxo-6-(2-hydroxyphenoxy)-hexa-2,4-dienoate, EC 3.7.1.8
   H2O + 2-Hydroxy-6-oxo-6-(2-hydroxyphenoxy)-hexa-2,4-dienoate → H+ + Catechol + 2-Hydroxymuconate  (cytosol)